mycoides_protein (tomstoten/bionetwork_project): Pentose phosphate pathway
Organism: an organism or community that the file does not name
7 reactions and 7 genes.
The model file names no subsystems; reactions are grouped by the subsystem or pathway that their identifiers have in BiGG, VMH, KEGG or MetaCyc, so a group may be only a fragment of its pathway.
The model names genes by KEGG entries, such as mml:MLC_7490. These are probably homologs, not this organism's own genes.

reaction | equation | compartment | EC | gene rule | PMID
rxn00784_c: 2-Deoxy-D-Ribose-5-Phosphate Acetaldehyde-Lyase (D-Glyceraldehyde-3-Phosphate-Forming) | deoxyribose-5-phosphate ⇌ Acetaldehyde + Glyceraldehyde3-phosphate | cytosol | 4.1.2.4 | mml:MLC_7490 | -
rxn34273_c: Transketolase | alpha-D-Ribose 5-phosphate + D-Xylulose5-phosphate ⇌ Sedoheptulose7-phosphate + Glyceraldehyde3-phosphate | cytosol | 2.2.1.1 | mml:MLC_3500 | -
rxn27536_c: D-Fructose 6-phosphate:D-glyceraldehyde-3-phosphate glycolaldehyde transferase | D-Xylulose5-phosphate + D-Erythrose4-phosphate ⇌ Glyceraldehyde3-phosphate + 6-O-phosphonato-beta-D-fructofuranose | cytosol | 2.2.1.1 | mml:MLC_3500 | -
rxn34262_c: Phosphoglucomutase | Ribose 1-phosphate ⇌ alpha-D-Ribose 5-phosphate | cytosol | 5.4.2.2, 5.4.2.7 | stur:STURON_00823 or mml:MLC_7500 | -
rxn38284_c: 5-phosphoribose isomerase | ribose-5-phosphate ⇌ D-Ribulose5-phosphate | cytosol | 5.3.1.6 | mml:MLC_8070 | -
rxn28146_c: Erythrose-4-Phosphate Epimerase | D-Ribulose5-phosphate ⇌ D-Xylulose5-phosphate | cytosol | 5.1.3.1 | mml:MLC_2360 | -
rxn38273_c: 5-phosphoribose pyrophosphorylase | ATP + ribose-5-phosphate ⇌ AMP + H+ + PRPP | cytosol | 2.7.6.1 | mml:MLC_8380 | -